One subsystem of AGORA2 Salmonella enterica subsp enterica serovar Enteritidis str 607307 2, a genome-scale metabolic model of Salmonella enterica subsp enterica serovar Enteritidis str 607307 2, version 2.01: 127 reactions and 8 genes.

reaction | equation | compartment | EC | gene rule | PMID
10-methyl-trans-undec-2-enoyl-ACPNAD+ oxidoreductase (A-specific) | 10-methyl-trans-undec-2-enoyl-ACP + H+ + NADH -> 10-methyl-undecanoyl-ACP + NAD+ | cytosol | 1.3.1.9 | SEEE3072_RS41625 | -
10-methyl-undecanoyl-ACPmalonyl-[acyl-carrier-protein] C-acyltransferase (decarboxylating) | 10-methyl-undecanoyl-ACP + H+ + Malonyl-[acyl-carrier protein] -> 12-methyl-3-oxo-tridecanoyl-ACP + acyl carrier protein + CO2 | cytosol | 2.3.1.41 | SEEE3072_RS35370 and SEEE3072_RS35350 | -
12-methyl-3-oxo-tridecanoyl-ACPNADP+ oxidoreductase | 12-methyl-3-oxo-tridecanoyl-ACP + H+ + NADPH <-> 12-methyl-3-hydroxy-tridecanoyl-ACP + NADP+ | cytosol | 1.1.1.100 | SEEE3072_RS35360 | -
Fatty-acyl-ACP synthase (n-C14:0ACP), reversed | acyl carrier protein + CO2 + H2O + Myristoyl-ACP (n-C14:0ACP) + 2 NADP+ -> Dodecanoyl-ACP (n-C12:0ACP) + 3 H+ + Malonyl-[acyl-carrier protein] + 2 NADPH | cytosol | - | - | -
3-oxoacyl-[acyl-carrier-protein] synthase (n-C14:0) | Dodecanoyl-ACP (n-C12:0ACP) + H+ + Malonyl-[acyl-carrier protein] -> 3-Oxotetradecanoyl-[acyl-carrier protein] + acyl carrier protein + CO2 | cytosol | 2.3.1.41 | (SEEE3072_RS35370 and SEEE3072_RS35350) or SEEE3072_RS25515 | -
3-oxoacyl-[acyl-carrier-protein] reductase (n-C14:0) | 3-Oxotetradecanoyl-[acyl-carrier protein] + H+ + NADPH <-> (R)-3-Hydroxytetradecanoyl-[acyl-carrier protein] + NADP+ | cytosol | 1.1.1.100 | SEEE3072_RS35360 | -
3-hydroxyacyl-[acyl-carrier-protein] dehydratase (n-C14:0) | (R)-3-Hydroxytetradecanoyl-[acyl-carrier protein] -> H2O + trans-Tetradec-2-enoyl-[acyl-carrier protein] | cytosol | 4.2.1.59 | - | -
enoyl-[acyl-carrier-protein] reductase (NADH) (n-C14:0) | H+ + NADH + trans-Tetradec-2-enoyl-[acyl-carrier protein] -> Myristoyl-ACP (n-C14:0ACP) + NAD+ | cytosol | 1.3.1.9 | SEEE3072_RS41625 | -
3-oxoacyl-[acyl-carrier-protein] synthase (n-C16:0) | H+ + Malonyl-[acyl-carrier protein] + Myristoyl-ACP (n-C14:0ACP) -> 3-Oxohexadecanoyl-[acyl-carrier protein] + acyl carrier protein + CO2 | cytosol | 2.3.1.41 | (SEEE3072_RS35370 and SEEE3072_RS35350) or SEEE3072_RS25515 | -
3-oxoacyl-[acyl-carrier-protein] reductase (n-C16:0) | 3-Oxohexadecanoyl-[acyl-carrier protein] + H+ + NADPH <-> R-3-hydroxypalmitoyl-[acyl-carrier protein] + NADP+ | cytosol | 1.1.1.100 | SEEE3072_RS35360 | -
3-hydroxyacyl-[acyl-carrier-protein] dehydratase (n-C16:0) | R-3-hydroxypalmitoyl-[acyl-carrier protein] -> H2O + trans-Hexadec-2-enoyl-[acyl-carrier protein] | cytosol | 4.2.1.59 | - | -
enoyl-[acyl-carrier-protein] reductase (NADH) (n-C16:0) | H+ + NADH + trans-Hexadec-2-enoyl-[acyl-carrier protein] -> NAD+ + Palmitoyl-ACP (n-C16:0ACP) | cytosol | 1.3.1.9 | SEEE3072_RS41625 | -
3-oxoacyl-[acyl-carrier-protein] synthase (n-C18:0) | H+ + Malonyl-[acyl-carrier protein] + Palmitoyl-ACP (n-C16:0ACP) -> 3-Oxooctadecanoyl-[acyl-carrier protein] + acyl carrier protein + CO2 | cytosol | 2.3.1.41 | SEEE3072_RS35370 and SEEE3072_RS35350 | -
3-oxoacyl-[acyl-carrier-protein] reductase (n-C18:0) | 3-Oxooctadecanoyl-[acyl-carrier protein] + H+ + NADPH <-> (R)-3-Hydroxyoctadecanoyl-[acyl-carrier protein] + NADP+ | cytosol | 1.1.1.100 | SEEE3072_RS35360 | -
3-hydroxyacyl-[acyl-carrier-protein] dehydratase (n-C18:0) | (R)-3-Hydroxyoctadecanoyl-[acyl-carrier protein] -> H2O + trans-octadec-2-enoyl-[acyl-carrier protein] | cytosol | 4.2.1.59 | - | -
enoyl-[acyl-carrier-protein] reductase (NADH) (n-C18:0) | H+ + NADH + trans-octadec-2-enoyl-[acyl-carrier protein] -> NAD+ + Octadecanoyl-ACP (n-C18:0ACP) | cytosol | 1.3.1.9 | SEEE3072_RS41625 | -
3-oxoacyl-[acyl-carrier-protein] synthase (n-C10:0) | H+ + Malonyl-[acyl-carrier protein] + Octanoyl-ACP (n-C8:0ACP) -> 3-Oxodecanoyl-[acyl-carrier protein] + acyl carrier protein + CO2 | cytosol | 2.3.1.41 | (SEEE3072_RS35350 and SEEE3072_RS35370) or SEEE3072_RS25515 | -
3-oxoacyl-[acyl-carrier-protein] reductase (n-C10:0) | 3-Oxodecanoyl-[acyl-carrier protein] + H+ + NADPH <-> (R)-3-Hydroxydecanoyl-[acyl-carrier protein] + NADP+ | cytosol | 1.1.1.100 | SEEE3072_RS35360 | -
3-hydroxyacyl-[acyl-carrier-protein] dehydratase (n-C10:0) | (R)-3-Hydroxydecanoyl-[acyl-carrier protein] -> H2O + trans-Dec-2-enoyl-[acyl-carrier protein] | cytosol | 4.2.1.59 | - | -
enoyl-[acyl-carrier-protein] reductase (NADH) (n-C10:0) | H+ + NADH + trans-Dec-2-enoyl-[acyl-carrier protein] -> Decanoyl-ACP (n-C10:0ACP) + NAD+ | cytosol | 1.3.1.9 | SEEE3072_RS41625 | -
3-oxoacyl-[acyl-carrier-protein] synthase (n-C12:0) | Decanoyl-ACP (n-C10:0ACP) + H+ + Malonyl-[acyl-carrier protein] -> 3-Oxododecanoyl-[acyl-carrier protein] + acyl carrier protein + CO2 | cytosol | 2.3.1.41 | (SEEE3072_RS35350 and SEEE3072_RS35370) or SEEE3072_RS25515 | -
3-oxoacyl-[acyl-carrier-protein] reductase (n-C12:0) | 3-Oxododecanoyl-[acyl-carrier protein] + H+ + NADPH <-> (R)-3-Hydroxydodecanoyl-[acyl-carrier protein] + NADP+ | cytosol | 1.1.1.100 | SEEE3072_RS35360 | -
3-hydroxyacyl-[acyl-carrier-protein] dehydratase (n-C12:0) | (R)-3-Hydroxydodecanoyl-[acyl-carrier protein] -> H2O + trans-Dodec-2-enoyl-[acyl-carrier protein] | cytosol | 4.2.1.59 | - | -
enoyl-[acyl-carrier-protein] reductase (NADH) (n-C12:0) | H+ + NADH + trans-Dodec-2-enoyl-[acyl-carrier protein] -> Dodecanoyl-ACP (n-C12:0ACP) + NAD+ | cytosol | 1.3.1.9 | SEEE3072_RS41625 | -
10-methyl-dodecanoyl-ACPmalonyl-[acyl-carrier-protein] C-acyltransferase (decarboxylating) | 10-methyl-dodecanoyl-ACP + H+ + Malonyl-[acyl-carrier protein] -> 12-methyl-3-oxo-tetra-decanoyl-ACP + acyl carrier protein + CO2 | cytosol | 2.3.1.41 | SEEE3072_RS35370 and SEEE3072_RS35350 | -
12-methyl-3-oxo-tetra-decanoyl-ACPNADP+ oxidoreductase | 12-methyl-3-oxo-tetra-decanoyl-ACP + H+ + NADPH <-> 12-methyl-3-hydroxy-tetra-decanoyl-ACP + NADP+ | cytosol | 1.1.1.100 | SEEE3072_RS35360 | -
12-methyl-3-hydroxy-tetra-decanoyl-ACP hydro-lyase | 12-methyl-3-hydroxy-tetra-decanoyl-ACP -> 12-methyl-trans-tetra-dec-2-enoyl-ACP + H2O | cytosol | 4.2.1.59 | - | -
12-methyl-trans-tetra-dec-2-enoyl-ACPNAD+ oxidoreductase (A-specific) | 12-methyl-trans-tetra-dec-2-enoyl-ACP + H+ + NADH -> 12-methyl-tetra-decanoyl-ACP + NAD+ | cytosol | 1.3.1.9 | SEEE3072_RS41625 | -
12-methyl-tetra-decanoyl-ACPmalonyl-[acyl-carrier-protein] C-acyltransferase (decarboxylating) | 12-methyl-tetra-decanoyl-ACP + H+ + Malonyl-[acyl-carrier protein] -> 14-methyl-3-oxo-hexa-decanoyl-ACP + acyl carrier protein + CO2 | cytosol | 2.3.1.41 | SEEE3072_RS35370 and SEEE3072_RS35350 | -
14-methyl-3-oxo-hexa-decanoyl-ACPNADP+ oxidoreductase | 14-methyl-3-oxo-hexa-decanoyl-ACP + H+ + NADPH <-> 14-methyl-3-hydroxy-hexa-decanoyl-ACP + NADP+ | cytosol | 1.1.1.100 | SEEE3072_RS35360 | -
14-methyl-3-hydroxy-hexa-decanoyl-ACP hydro-lyase | 14-methyl-3-hydroxy-hexa-decanoyl-ACP -> 14-methyl-trans-hexa-dec-2-enoyl-ACP + H2O | cytosol | 4.2.1.59 | - | -
14-methyl-trans-hexa-dec-2-enoyl-ACPNAD+ oxidoreductase (A-specific) | 14-methyl-trans-hexa-dec-2-enoyl-ACP + H+ + NADH -> 14-methyl-hexa-decanoyl-ACP + NAD+ | cytosol | 1.3.1.9 | SEEE3072_RS41625 | -
11-methyl-dodecanoyl-ACPmalonyl-[acyl-carrier-protein] C-acyltransferase (decarboxylating) | 11-methyl-dodecanoyl-ACP + H+ + Malonyl-[acyl-carrier protein] -> 13-methyl-3-oxo-tetra-decanoyl-ACP + acyl carrier protein + CO2 | cytosol | 2.3.1.41 | SEEE3072_RS35370 and SEEE3072_RS35350 | -
13-methyl-3-oxo-tetra-decanoyl-ACPNADP+ oxidoreductase | 13-methyl-3-oxo-tetra-decanoyl-ACP + H+ + NADPH <-> 13-methyl-3-hydroxy-tetra-decanoyl-ACP + NADP+ | cytosol | 1.1.1.100 | SEEE3072_RS35360 | -
13-methyl-3-hydroxy-tetra-decanoyl-ACP hydro-lyase | 13-methyl-3-hydroxy-tetra-decanoyl-ACP -> 13-methyl-trans-tetra-dec-2-enoyl-ACP + H2O | cytosol | 4.2.1.59 | - | -
13-methyl-trans-tetra-dec-2-enoyl-ACPNAD+ oxidoreductase (A-specific) | 13-methyl-trans-tetra-dec-2-enoyl-ACP + H+ + NADH -> 13-methyl-tetra-decanoyl-ACP + NAD+ | cytosol | 1.3.1.9 | SEEE3072_RS41625 | -
13-methyl-tetra-decanoyl-ACPmalonyl-[acyl-carrier-protein] C-acyltransferase (decarboxylating) | 13-methyl-tetra-decanoyl-ACP + H+ + Malonyl-[acyl-carrier protein] -> 15-methyl-3-oxo-hexa-decanoyl-ACP + acyl carrier protein + CO2 | cytosol | 2.3.1.41 | SEEE3072_RS35370 and SEEE3072_RS35350 | -
15-methyl-3-oxo-hexa-decanoyl-ACPNADP+ oxidoreductase | 15-methyl-3-oxo-hexa-decanoyl-ACP + H+ + NADPH <-> 15-methyl-3-hydroxy-hexa-decanoyl-ACP + NADP+ | cytosol | 1.1.1.100 | SEEE3072_RS35360 | -
15-methyl-3-hydroxy-hexa-decanoyl-ACP hydro-lyase | 15-methyl-3-hydroxy-hexa-decanoyl-ACP -> 15-methyl-trans-hexa-dec-2-enoyl-ACP + H2O | cytosol | 4.2.1.59 | - | -
15-methyl-trans-hexa-dec-2-enoyl-ACPNAD+ oxidoreductase (A-specific) | 15-methyl-trans-hexa-dec-2-enoyl-ACP + H+ + NADH -> 15-methyl-hexa-decanoyl-ACP + NAD+ | cytosol | 1.3.1.9 | SEEE3072_RS41625 | -
12-methyl-tridecanoyl-ACPmalonyl-[acyl-carrier-protein] C-acyltransferase (decarboxylating) | 12-methyl-tridecanoyl-ACP + H+ + Malonyl-[acyl-carrier protein] -> 14-methyl-3-oxo-pentadecanoyl-ACP + acyl carrier protein + CO2 | cytosol | 2.3.1.41 | SEEE3072_RS35350 and SEEE3072_RS35370 | -
14-methyl-3-oxo-pentadecanoyl-ACPNADP+ oxidoreductase | 14-methyl-3-oxo-pentadecanoyl-ACP + H+ + NADPH <-> 14-methyl-3-hydroxy-pentadecanoyl-ACP + NADP+ | cytosol | 1.1.1.100 | SEEE3072_RS35360 | -
2-methylpropionyl-ACPmalonyl-[acyl-carrier-protein] C-acyltransferase (decarboxylating) | 2-methylpropionyl-ACP,isobutyryl-ACP + H+ + Malonyl-[acyl-carrier protein] -> 4-methyl-3-oxo-pentanoyl-ACP + acyl carrier protein + CO2 | cytosol | 2.3.1.41 | SEEE3072_RS35370 and SEEE3072_RS35350 | -
4-methyl-3-oxo-pentanoyl-ACPNADP+ oxidoreductase | 4-methyl-3-oxo-pentanoyl-ACP + H+ + NADPH <-> 4-methyl-3-hydroxy-pentanoyl-ACP + NADP+ | cytosol | 1.1.1.100 | SEEE3072_RS35360 | -
3-methylbutanoyl-ACPmalonyl-[acyl-carrier-protein] C-acyltransferase (decarboxylating) | 3-methylbutanoyl-ACP,isovaleryl-ACP + H+ + Malonyl-[acyl-carrier protein] -> 5-methyl-3-oxo-hexanoyl-ACP + acyl carrier protein + CO2 | cytosol | 2.3.1.41 | SEEE3072_RS35350 and SEEE3072_RS35370 | -
5-methyl-3-oxo-hexanoyl-ACPNADP+ oxidoreductase | 5-methyl-3-oxo-hexanoyl-ACP + H+ + NADPH <-> 5-methyl-3-hydroxy-hexanoyl-ACP + NADP+ | cytosol | 1.1.1.100 | SEEE3072_RS35360 | -
5-methyl-3-hydroxy-hexanoyl-ACP hydro-lyase | 5-methyl-3-hydroxy-hexanoyl-ACP -> 5-methyl-trans-hex-2-enoyl-ACP + H2O | cytosol | 4.2.1.59 | - | -
5-methyl-trans-hex-2-enoyl-ACPNAD+ oxidoreductase (A-specific) | 5-methyl-trans-hex-2-enoyl-ACP + H+ + NADH -> 5-methyl-hexanoyl-ACP + NAD+ | cytosol | 1.3.1.9 | SEEE3072_RS41625 | -
5-methyl-hexanoyl-ACPmalonyl-[acyl-carrier-protein] C-acyltransferase (decarboxylating) | 5-methyl-hexanoyl-ACP + H+ + Malonyl-[acyl-carrier protein] -> 7-methyl-3-oxo-octanoyl-ACP + acyl carrier protein + CO2 | cytosol | 2.3.1.41 | SEEE3072_RS35370 and SEEE3072_RS35350 | -
7-methyl-3-oxo-octanoyl-ACPNADP+ oxidoreductase | 7-methyl-3-oxo-octanoyl-ACP + H+ + NADPH <-> 7-methyl-3-hydroxy-octanoyl-ACP + NADP+ | cytosol | 1.1.1.100 | SEEE3072_RS35360 | -
7-methyl-3-hydroxy-octanoyl-ACP hydro-lyase | 7-methyl-3-hydroxy-octanoyl-ACP -> 7-methyl-trans-oct-2-enoyl-ACP + H2O | cytosol | 4.2.1.59 | - | -
7-methyl-trans-oct-2-enoyl-ACPNAD+ oxidoreductase (A-specific) | 7-methyl-trans-oct-2-enoyl-ACP + H+ + NADH -> 7-methyl-octanoyl-ACP + NAD+ | cytosol | 1.3.1.9 | SEEE3072_RS41625 | -
7-methyl-octanoyl-ACPmalonyl-[acyl-carrier-protein] C-acyltransferase (decarboxylating) | 7-methyl-octanoyl-ACP + H+ + Malonyl-[acyl-carrier protein] -> 9-methyl-3-oxo-decanoyl-ACP + acyl carrier protein + CO2 | cytosol | 2.3.1.41 | SEEE3072_RS35350 and SEEE3072_RS35370 | -
9-methyl-3-oxo-decanoyl-ACPNADP+ oxidoreductase | 9-methyl-3-oxo-decanoyl-ACP + H+ + NADPH <-> 9-methyl-3-hydroxy-decanoyl-ACP + NADP+ | cytosol | 1.1.1.100 | SEEE3072_RS35360 | -
9-methyl-3-hydroxy-decanoyl-ACP hydro-lyase | 9-methyl-3-hydroxy-decanoyl-ACP -> 9-methyl-trans-dec-2-enoyl-ACP + H2O | cytosol | 4.2.1.59 | - | -
9-methyl-trans-dec-2-enoyl-ACPNAD+ oxidoreductase (A-specific) | 9-methyl-trans-dec-2-enoyl-ACP + H+ + NADH -> 9-methyl-decanoyl-ACP + NAD+ | cytosol | 1.3.1.9 | SEEE3072_RS41625 | -
9-methyl-decanoyl-ACPmalonyl-[acyl-carrier-protein] C-acyltransferase (decarboxylating) | 9-methyl-decanoyl-ACP + H+ + Malonyl-[acyl-carrier protein] -> 11-methyl-3-oxo-dodecanoyl-ACP + acyl carrier protein + CO2 | cytosol | 2.3.1.41 | SEEE3072_RS35350 and SEEE3072_RS35370 | -
11-methyl-3-oxo-dodecanoyl-ACPNADP+ oxidoreductase | 11-methyl-3-oxo-dodecanoyl-ACP + H+ + NADPH <-> 11-methyl-3-hydroxy-dodecanoyl-ACP + NADP+ | cytosol | 1.1.1.100 | SEEE3072_RS35360 | -
11-methyl-3-hydroxy-dodecanoyl-ACP hydro-lyase | 11-methyl-3-hydroxy-dodecanoyl-ACP -> 11-methyl-trans-dodec-2-enoyl-ACP + H2O | cytosol | 4.2.1.59 | - | -
11-methyl-trans-dodec-2-enoyl-ACPNAD+ oxidoreductase (A-specific) | 11-methyl-trans-dodec-2-enoyl-ACP + H+ + NADH -> 11-methyl-dodecanoyl-ACP + NAD+ | cytosol | 1.3.1.9 | SEEE3072_RS41625 | -
4-methyl-3-oxo-hexanoyl-ACPmalonyl-[acyl-carrier-protein] C-acyltransferase (decarboxylating) | 2-methylbutanoyl-ACP,2-methylbutyryl-ACP + H+ + Malonyl-[acyl-carrier protein] -> 4-methyl-3-oxo-hexanoyl-ACP + acyl carrier protein + CO2 | cytosol | 2.3.1.41 | SEEE3072_RS35370 and SEEE3072_RS35350 | -
4-methyl-3-oxo-hexanoyl-ACPNADP+ oxidoreductase | 4-methyl-3-oxo-hexanoyl-ACP + H+ + NADPH <-> 4-methyl-3-hydroxy-hexanoyl-ACP + NADP+ | cytosol | 1.1.1.100 | SEEE3072_RS35360 | -
4-methyl-3-hydroxy-hexanoyl-ACP hydro-lyase | 4-methyl-3-hydroxy-hexanoyl-ACP -> 4-methyl-trans-hex-2-enoyl-ACP + H2O | cytosol | 4.2.1.59 | - | -
4-methyl-trans-hex-2-enoyl-ACPNAD+ oxidoreductase (A-specific) | 4-methyl-trans-hex-2-enoyl-ACP + H+ + NADH -> 4-methyl-hexanoyl-ACP + NAD+ | cytosol | 1.3.1.9 | SEEE3072_RS41625 | -
4-methyl-hexanoyl-ACPmalonyl-[acyl-carrier-protein] C-acyltransferase (decarboxylating) | 4-methyl-hexanoyl-ACP + H+ + Malonyl-[acyl-carrier protein] -> 6-methyl-3-oxo-octanoyl-ACP + acyl carrier protein + CO2 | cytosol | 2.3.1.41 | SEEE3072_RS35370 and SEEE3072_RS35350 | -
6-methyl-3-oxo-octanoyl-ACPNADP+ oxidoreductase | 6-methyl-3-oxo-octanoyl-ACP + H+ + NADPH <-> 6-methyl-3-hydroxy-octanoyl-ACP + NADP+ | cytosol | 1.1.1.100 | SEEE3072_RS35360 | -
6-methyl-3-hydroxy-octanoyl-ACP hydro-lyase | 6-methyl-3-hydroxy-octanoyl-ACP -> 6-methyl-trans-oct-2-enoyl-ACP + H2O | cytosol | 4.2.1.59 | - | -
6-methyl-trans-oct-2-enoyl-ACPNAD+ oxidoreductase (A-specific) | 6-methyl-trans-oct-2-enoyl-ACP + H+ + NADH -> 6-methyl-octanoyl-ACP + NAD+ | cytosol | 1.3.1.9 | SEEE3072_RS41625 | -
6-methyl-octanoyl-ACPmalonyl-[acyl-carrier-protein] C-acyltransferase (decarboxylating) | 6-methyl-octanoyl-ACP + H+ + Malonyl-[acyl-carrier protein] -> 8-methyl-3-oxo-decanoyl-ACP + acyl carrier protein + CO2 | cytosol | 2.3.1.41 | SEEE3072_RS35370 and SEEE3072_RS35350 | -
8-methyl-3-oxo-decanoyl-ACPNADP+ oxidoreductase | 8-methyl-3-oxo-decanoyl-ACP + H+ + NADPH <-> 8-methyl-3-hydroxy-decanoyl-ACP + NADP+ | cytosol | 1.1.1.100 | SEEE3072_RS35360 | -
8-methyl-3-hydroxy-decanoyl-ACP hydro-lyase | 8-methyl-3-hydroxy-decanoyl-ACP -> 8-methyl-trans-dec-2-enoyl-ACP + H2O | cytosol | 4.2.1.59 | - | -
8-methyl-trans-dec-2-enoyl-ACPNAD+ oxidoreductase (A-specific) | 8-methyl-trans-dec-2-enoyl-ACP + H+ + NADH -> 8-methyl-decanoyl-ACP + NAD+ | cytosol | 1.3.1.9 | SEEE3072_RS41625 | -
8-methyl-decanoyl-ACPmalonyl-[acyl-carrier-protein] C-acyltransferase (decarboxylating) | 8-methyl-decanoyl-ACP + H+ + Malonyl-[acyl-carrier protein] -> 10-methyl-3-oxo-dodecanoyl-ACP + acyl carrier protein + CO2 | cytosol | 2.3.1.41 | SEEE3072_RS35370 and SEEE3072_RS35350 | -
10-methyl-3-oxo-dodecanoyl-ACPNADP+ oxidoreductase | 10-methyl-3-oxo-dodecanoyl-ACP + H+ + NADPH <-> 10-methyl-3-hydroxy-dodecanoyl-ACP + NADP+ | cytosol | 1.1.1.100 | SEEE3072_RS35360 | -
10-methyl-3-hydroxy-dodecanoyl-ACP hydro-lyase | 10-methyl-3-hydroxy-dodecanoyl-ACP -> 10-methyl-trans-dodec-2-enoyl-ACP + H2O | cytosol | 4.2.1.59 | - | -
10-methyl-trans-dodec-2-enoyl-ACPNAD+ oxidoreductase (A-specific) | 10-methyl-trans-dodec-2-enoyl-ACP + H+ + NADH -> 10-methyl-dodecanoyl-ACP + NAD+ | cytosol | 1.3.1.9 | SEEE3072_RS41625 | -
4-methyl-pentanoyl-ACPmalonyl-[acyl-carrier-protein] C-acyltransferase (decarboxylating) | 4-methyl-pentanoyl-ACP + H+ + Malonyl-[acyl-carrier protein] -> 6-methyl-3-oxo-heptanoyl-ACP + acyl carrier protein + CO2 | cytosol | 2.3.1.41 | SEEE3072_RS35370 and SEEE3072_RS35350 | -
6-methyl-3-oxo-heptanoyl-ACPNADP+ oxidoreductase | 6-methyl-3-oxo-heptanoyl-ACP + H+ + NADPH <-> 6-methyl-3-hydroxy-heptanoyl-ACP + NADP+ | cytosol | 1.1.1.100 | SEEE3072_RS35360 | -
3-oxoacyl-[acyl-carrier-protein] synthase (n-C6:0) | Butyryl-ACP (n-C4:0ACP) + H+ + Malonyl-[acyl-carrier protein] -> 3-Oxohexanoyl-[acyl-carrier protein] + acyl carrier protein + CO2 | cytosol | 2.3.1.41 | (SEEE3072_RS35370 and SEEE3072_RS35350) or SEEE3072_RS25515 | -
3-oxoacyl-[acyl-carrier-protein] reductase (n-C6:0) | 3-Oxohexanoyl-[acyl-carrier protein] + H+ + NADPH <-> (R)-3-Hydroxyhexanoyl-[acyl-carrier protein] + NADP+ | cytosol | 1.1.1.100 | SEEE3072_RS35360 | -
3-hydroxyacyl-[acyl-carrier-protein] dehydratase (n-C6:0) | (R)-3-Hydroxyhexanoyl-[acyl-carrier protein] -> H2O + trans-Hex-2-enoyl-[acyl-carrier protein] | cytosol | 4.2.1.59 | - | -
enoyl-[acyl-carrier-protein] reductase (NADH) (n-C6:0) | H+ + NADH + trans-Hex-2-enoyl-[acyl-carrier protein] -> Hexanoyl-ACP (n-C6:0ACP) + NAD+ | cytosol | 1.3.1.9 | SEEE3072_RS41625 | -
3-oxoacyl-[acyl-carrier-protein] synthase (n-C8:0) | H+ + Hexanoyl-ACP (n-C6:0ACP) + Malonyl-[acyl-carrier protein] -> 3-Oxooctanoyl-[acyl-carrier protein] + acyl carrier protein + CO2 | cytosol | 2.3.1.41 | (SEEE3072_RS35350 and SEEE3072_RS35370) or SEEE3072_RS25515 | -
3-oxoacyl-[acyl-carrier-protein] reductase (n-C8:0) | 3-Oxooctanoyl-[acyl-carrier protein] + H+ + NADPH <-> (R)-3-Hydroxyoctanoyl-[acyl-carrier protein] + NADP+ | cytosol | 1.1.1.100 | SEEE3072_RS35360 | -
3-hydroxyacyl-[acyl-carrier-protein] dehydratase (n-C8:0) | (R)-3-Hydroxyoctanoyl-[acyl-carrier protein] -> H2O + trans-Oct-2-enoyl-[acyl-carrier protein] | cytosol | 4.2.1.59 | - | -
enoyl-[acyl-carrier-protein] reductase (NADH) (n-C8:0) | H+ + NADH + trans-Oct-2-enoyl-[acyl-carrier protein] -> NAD+ + Octanoyl-ACP (n-C8:0ACP) | cytosol | 1.3.1.9 | SEEE3072_RS41625 | -
6-methyl-heptanoyl-ACPmalonyl-[acyl-carrier-protein] C-acyltransferase (decarboxylating) | 6-methyl-heptanoyl-ACP + H+ + Malonyl-[acyl-carrier protein] -> 8-methyl-3-oxo-nonanoyl-ACP + acyl carrier protein + CO2 | cytosol | 2.3.1.41 | SEEE3072_RS35370 and SEEE3072_RS35350 | -
8-methyl-3-oxo-nonanoyl-ACPNADP+ oxidoreductase | 8-methyl-3-oxo-nonanoyl-ACP + H+ + NADPH <-> 8-methyl-3-hydroxy-nonanoyl-ACP + NADP+ | cytosol | 1.1.1.100 | SEEE3072_RS35360 | -
8-methyl-nonanoyl-ACPmalonyl-[acyl-carrier-protein] C-acyltransferase (decarboxylating) | 8-methyl-nonanoyl-ACP + H+ + Malonyl-[acyl-carrier protein] -> 10-methyl-3-oxo-undecanoyl-ACP + acyl carrier protein + CO2 | cytosol | 2.3.1.41 | SEEE3072_RS35350 and SEEE3072_RS35370 | -
10-methyl-3-oxo-undecanoyl-ACPNADP+ oxidoreductase | 10-methyl-3-oxo-undecanoyl-ACP + H+ + NADPH <-> 10-methyl-3-hydroxy-undecanoyl-ACP + NADP+ | cytosol | 1.1.1.100 | SEEE3072_RS35360 | -
beta-ketoacyl-ACP synthase | Acetyl-ACP + H+ + Malonyl-[acyl-carrier protein] -> acyl carrier protein + Acetoacetyl-ACP + CO2 | cytosol | 2.3.1.41 | (SEEE3072_RS35370 and SEEE3072_RS35350) or SEEE3072_RS25515 | -
3-oxoacyl-[acyl-carrier-protein] reductase (n-C4:0) | Acetoacetyl-ACP + H+ + NADPH <-> (3R)-3-Hydroxyacyl-[acyl-carrier protein] + NADP+ | cytosol | 1.1.1.100 | SEEE3072_RS35360 | -
3-hydroxyacyl-[acyl-carrier-protein] dehydratase (n-C4:0) | (3R)-3-Hydroxyacyl-[acyl-carrier protein] -> But-2-enoyl-[acyl-carrier protein] + H2O | cytosol | 4.2.1.59 | - | -
enoyl-[acyl-carrier-protein] reductase (NADH) (n-C4:0) | But-2-enoyl-[acyl-carrier protein] + H+ + NADH -> Butyryl-ACP (n-C4:0ACP) + NAD+ | cytosol | 1.3.1.9 | SEEE3072_RS41625 | -
12-methyl-trans-tridec-2-enoyl-ACPNAD+ oxidoreductase (A-specific) | 12-methyl-trans-tridec-2-enoyl-ACP + H+ + NADH -> 12-methyl-tridecanoyl-ACP + NAD+ | cytosol | 1.3.1.9 | SEEE3072_RS41625 | -
14-methyl-trans-pentadec-2-enoyl-ACPNAD+ oxidoreductase (A-specific) | 14-methyl-trans-pentadec-2-enoyl-ACP + H+ + NADH -> 14-methyl-pentadecanoyl-ACP + NAD+ | cytosol | 1.3.1.9 | SEEE3072_RS41625 | -
4-methyl-trans-pent-2-enoyl-ACPNAD+ oxidoreductase (A-specific) | 4-methyl-trans-pent-2-enoyl-ACP + H+ + NADH -> 4-methyl-pentanoyl-ACP + NAD+ | cytosol | 1.3.1.9 | SEEE3072_RS41625 | -
6-methyl-trans-hept-2-enoyl-ACPNAD+ oxidoreductase (A-specific) | 6-methyl-trans-hept-2-enoyl-ACP + H+ + NADH -> 6-methyl-heptanoyl-ACP + NAD+ | cytosol | 1.3.1.9 | SEEE3072_RS41625 | -
8-methyl-trans-non-2-enoyl-ACPNAD+ oxidoreductase (A-specific) | 8-methyl-trans-non-2-enoyl-ACP + H+ + NADH -> 8-methyl-nonanoyl-ACP + NAD+ | cytosol | 1.3.1.9 | SEEE3072_RS41625 | -
3-hydroxyacyl-CoA dehydratase (3-hydroxyisobutyryl-CoA) | 2-Methylprop-2-enoyl-CoA + H2O -> (S)-3-Hydroxyisobutyryl-CoA | cytosol | 4.2.1.17 | SEEE3072_RS25465 or SEEE3072_RS37015 | -
2-Methylprop-2-enoyl-CoA (2-Methylbut-2-enoyl-CoA) | 2-methylcrotonoyl-CoA(4-) + H2O <-> (2S,3S)-3-hydroxy-2-methylbutanoyl-CoA(4-) | cytosol | 4.2.1.17 | SEEE3072_RS25465 or SEEE3072_RS37015 | -
3-hydroxyacyl-CoA dehydrogenase (2-Methylacetoacetyl-CoA) | (2S,3S)-3-hydroxy-2-methylbutanoyl-CoA(4-) + NAD+ <-> 2-methylacetoacetyl-CoA(4-) + H+ + NADH | cytosol | 1.1.1.35 | unknown gene and (SEEE3072_RS25465 or SEEE3072_RS37015) | -
Fatty-Acid- Coenzyme A Ligase (Tetradecanoate) | ATP + CoA + tetradecanoate (n-C14:0) -> AMP + Diphosphate + Tetradecanoyl-CoA (n-C14:0CoA) | cytosol | 6.2.1.3 | SEEE3072_RS38950 | -
C160 Fatty Acid Activation | ATP + CoA + Hexadecanoate (n-C16:0) -> AMP + Palmitoyl-CoA (n-C16:0CoA) + Diphosphate | cytosol | 6.2.1.3 | SEEE3072_RS38950 | -
Fatty-Acid- Coenzyme A Ligase (Hexadecenoate) | ATP + CoA + Hexadecenoate (n-C16:1) <-> AMP + Hexadecenoyl-CoA (n-C16:1CoA) + Diphosphate | cytosol | - | SEEE3072_RS38950 | -
C180 Fatty Acid Activation | ATP + CoA + octadecanoate (n-C18:0) -> AMP + Diphosphate + Stearoyl-CoA (n-C18:0CoA) | cytosol | 6.2.1.3 | SEEE3072_RS38950 | -
C181 Fatty Acid Activation | ATP + CoA + octadecenoate (n-C18:1) -> AMP + Octadecenoyl-CoA (n-C18:1CoA) + Diphosphate | cytosol | 6.2.1.3 | SEEE3072_RS38950 | -
fatty-acid--CoA ligase (ANTEISO15) | ATP + CoA + Fatty acid (Anteiso-C15:0) <-> fa4coa,Anteiso-C15:0 CoA Anteisopentadecanoyl-CoA + AMP + Diphosphate | cytosol | 6.2.1.3 | SEEE3072_RS38950 | -
fatty-acid--CoA ligase (ANTEISO17) | ATP + CoA + Fatty acid (Anteiso-C17:0) <-> fa12coa,Anteiso-C17:0 CoA Anteisoheptadecanoyl-CoA + AMP + Diphosphate | cytosol | 6.2.1.3 | SEEE3072_RS38950 | -
fatty-acid--CoA ligase (ISO14) | ATP + CoA + Fatty acid (Iso-C14:0) <-> AMP + fa1coa,Iso-C14:0 CoA Isotetradecanoyl-CoA + Diphosphate | cytosol | 6.2.1.3 | SEEE3072_RS38950 | -
fatty-acid--CoA ligase (ISO15) | ATP + CoA + Fatty acid (Iso-C15:0) <-> AMP + fa3coa,Iso-C15:0 CoA Isopentadecanoyl-CoA + Diphosphate | cytosol | 6.2.1.3 | SEEE3072_RS38950 | -
fatty-acid--CoA ligase (ISO16) | ATP + CoA + Fatty acid (iso-C16:0) <-> AMP + fa6coa,Iso-C16:0 CoA Isohexadecanoyl-CoA + Diphosphate | cytosol | 6.2.1.3 | SEEE3072_RS38950 | -
fatty-acid--CoA ligase (ISO17) | ATP + CoA + Fatty acid (Iso-C17:0) <-> AMP + fa11coa, Iso-C17:0 CoA Isoheptadecanoyl-CoA + Diphosphate | cytosol | 6.2.1.3 | SEEE3072_RS38950 | -
3-hydroxyacyl-CoA dehydrogenase (acetoacetyl-CoA) | Acetoacetyl-CoA + H+ + NADH <-> (S)-3-hydroxybutanoyl-CoA(4-) + NAD+ | cytosol | 1.1.1.35 | (SEEE3072_RS37015 or SEEE3072_RS25465) and unknown gene | -
3-hydroxyacyl-CoA dehydratase (3-hydroxybutanoyl-CoA) | (S)-3-hydroxybutanoyl-CoA(4-) <-> crotonoyl-CoA(4-) + H2O | cytosol | 4.2.1.17 | SEEE3072_RS37015 or SEEE3072_RS25465 | -
3-hydroxyacyl-CoA dehydrogenase (3-oxohexanoyl-CoA) | 3-Oxohexanoyl-CoA + H+ + NADH <-> (S)-3-Hydroxyhexanoyl-CoA + NAD+ | cytosol | 1.1.1.35 | unknown gene and (SEEE3072_RS37015 or SEEE3072_RS25465) | -
3-hydroxyacyl-CoA dehydrogenase (3-oxooctanoyl-CoA) | 3-Oxooctanoyl-CoA + H+ + NADH <-> (S)-3-Hydroxyoctanoyl-CoA + NAD+ | cytosol | 1.1.1.35 | (SEEE3072_RS25465 or SEEE3072_RS37015) and unknown gene | -
3-hydroxyacyl-CoA dehydratase (3-hydroxyoctanoyl-CoA) | (S)-3-Hydroxyoctanoyl-CoA <-> H2O + trans-Oct-2-enoyl-CoA | cytosol | 4.2.1.17 | SEEE3072_RS25465 or SEEE3072_RS37015 | -
3-hydroxyacyl-CoA dehydrogenase (3-oxodecanoyl-CoA) | 3-Oxodecanoyl-CoA + H+ + NADH <-> (S)-3-Hydroxydecanoyl-CoA + NAD+ | cytosol | 1.1.1.35 | (SEEE3072_RS37015 or SEEE3072_RS25465) and unknown gene | -
3-hydroxyacyl-CoA dehydratase (3-hydroxydecanoyl-CoA) | (S)-3-Hydroxydecanoyl-CoA <-> trans-Dec-2-enoyl-CoA + H2O | cytosol | 4.2.1.17 | SEEE3072_RS37015 or SEEE3072_RS25465 | -
3-hydroxyacyl-CoA dehydrogenase (3-oxododecanoyl-CoA) | 3-Oxododecanoyl-CoA + H+ + NADH <-> (S)-3-Hydroxydodecanoyl-CoA + NAD+ | cytosol | 1.1.1.35 | unknown gene and (SEEE3072_RS25465 or SEEE3072_RS37015) | -
3-hydroxyacyl-CoA dehydratase (3-hydroxydodecanoyl-CoA) | (S)-3-Hydroxydodecanoyl-CoA <-> trans-Dodec-2-enoyl-CoA + H2O | cytosol | 4.2.1.17 | SEEE3072_RS37015 or SEEE3072_RS25465 | -
3-hydroxyacyl-CoA dehydrogenase (3-oxotetradecanoyl-CoA) | 3-Oxotetradecanoyl-CoA + H+ + NADH <-> (S)-3-Hydroxytetradecanoyl-CoA + NAD+ | cytosol | 1.1.1.35 | unknown gene and (SEEE3072_RS37015 or SEEE3072_RS25465) | -
3-hydroxyacyl-CoA dehydratase (3-hydroxytetradecanoyl-CoA) | (S)-3-Hydroxytetradecanoyl-CoA <-> H2O + trans-Tetradec-2-enoyl-CoA | cytosol | 4.2.1.17 | SEEE3072_RS25465 or SEEE3072_RS37015 | -
3-hydroxyacyl-CoA dehydrogenase (3-oxohexadecanoyl-CoA) | 3-oxopalmitoyl-CoA(4-) + H+ + NADH <-> (S)-3-Hydroxyhexadecanoyl-CoA + NAD+ | cytosol | 1.1.1.35 | (SEEE3072_RS37015 or SEEE3072_RS25465) and unknown gene | -
3-hydroxyacyl-CoA dehydratase (3-hydroxyhexadecanoyl-CoA) | (S)-3-Hydroxyhexadecanoyl-CoA <-> H2O + trans-Hexadec-2-enoyl-CoA | cytosol | 4.2.1.17 | SEEE3072_RS25465 or SEEE3072_RS37015 | -
3-hydroxyadipyl-CoA dehydrogenase (NADH) | (3S)-3-Hydroxyadipyl-CoA + NAD+ -> H+ + NADH + 3-Oxoadipyl-CoA | cytosol | 1.1.1.35 | unknown gene and (SEEE3072_RS25465 or SEEE3072_RS37015) | -

Subsystem: Fatty acid synthesis